methylerythritol phosphate pathway I in an organism or community that the file does not name
Subsystem of model (chan-csu/OptForce_Bdoh), a genome-scale metabolic model of an organism or community that the file does not name. It holds 5 reactions and 7 genes.
The model file names no subsystems; reactions are grouped by the subsystem or pathway that their identifiers have in BiGG, VMH, KEGG or MetaCyc, so a group may be only a fragment of its pathway.

1. 1-Deoxy-D-xylulose-5-phosphate pyruvate-lyase (carboxylating)
   H+ + Pyruvate + Glyceraldehyde3-phosphate <-> CO2 + 1-deoxy-D-xylulose5-phosphate
   Genes: CLAU_0628 or CLAU_2359 or CLAU_3123

2. 1-Deoxy-D-xylulose-5-phosphate isomeroreductase
   H+ + NADPH + 1-deoxy-D-xylulose5-phosphate -> NADP + 2-C-methyl-D-erythritol4-phosphate
   Genes: CLAU_3307

3. CTP: 2-C-Methyl-D-erythritol 4-phosphate cytidylyltransferase
   H+ + CTP + 2-C-methyl-D-erythritol4-phosphate <-> PPi + 4--cytidine5-diphospho-2-C-methyl-D-erythritol
   Genes: CLAU_1921

4. ATP: 4-(Cytidine 5'-diphospho)-2-C-methyl-D-erythritol
   ATP + 4--cytidine5-diphospho-2-C-methyl-D-erythritol <-> H+ + ADP + 2-phospho-4--cytidine5-diphospho-2-C-methyl-D-erythritol
   Genes: CLAU_2258

5. 2-Phospho-4-(cytidine 5'-diphospho)-2-C-methyl-D-erythritol
   2-phospho-4--cytidine5-diphospho-2-C-methyl-D-erythritol <-> CMP + 2-C-methyl-D-erythritol2-4-cyclodiphosphate
   Genes: CLAU_2208

Genes: CLAU_0628, CLAU_2359, CLAU_3123, CLAU_1921, CLAU_2208, CLAU_2258, CLAU_3307